GCA_000742135.1 (dienerlab/2026_strain_course): guanosine deoxyribonucleotides de novo biosynthesis II
Organism: an organism or community that the file does not name
21 reactions and 7 genes.

1. ATP:2'-deoxy-5-hydroxymethylcytidine-5'-diphosphate phosphotransferase (rxn00107_c0), EC 2.7.4.6
   ATP + 2'-Deoxy-5-hydroxymethylcytidine-5'-diphosphate ⇌ ADP + 2'-Deoxy-5-hydroxymethylcytidine-5'-triphosphate  (cytosol)
   Genes: KN046818_1_3709 or KN046818_1_932

2. ATP:UDP phosphotransferase (rxn00117_c0), EC 2.7.4.6
   ATP + UDP ⇌ ADP + UTP  (cytosol)
   Genes: KN046818_1_3709 or KN046818_1_932

3. Anaerobic Uridine desoxribonucleotide-triphosphate reductase (rxn90016_c0), EC 1.1.98.6
   H+ + UTP + Formate → H2O + CO2 + dUTP  (cytosol)
   Genes: KN046818_1_108

4. ATP:dUDP phosphotransferase (rxn01678_c0), EC 2.7.4.6
   ATP + dUDP ⇌ ADP + dUTP  (cytosol)
   Genes: KN046818_1_3709 or KN046818_1_932

5. ATP:GDP phosphotransferase (rxn00237_c0), EC 2.7.4.6
   ATP + GDP ⇌ ADP + GTP  (cytosol)
   Genes: KN046818_1_3709 or KN046818_1_932

6. ATP:nucleoside-diphosphate phosphotransferase (rxn00238_c0), EC 2.7.4.6
   ATP + NDP ⇌ ADP + NTP  (cytosol)
   Genes: KN046818_1_3709 or KN046818_1_932

7. ATP:CDP phosphotransferase (rxn00409_c0), EC 2.7.4.6
   ATP + CDP ⇌ ADP + CTP  (cytosol)
   Genes: KN046818_1_3709 or KN046818_1_932

8. Anaerobic Cytosine desoxribonucleotide-triphosphate reductase (rxn90014_c0), EC 1.1.98.6
   H+ + Formate + CTP → H2O + CO2 + dCTP  (cytosol)
   Genes: KN046818_1_108

9. ATP:dCDP phosphotransferase (rxn01673_c0), EC 2.7.4.6
   ATP + dCDP ⇌ ADP + dCTP  (cytosol)
   Genes: KN046818_1_3709 or KN046818_1_932

10. ATP:IDP phosphotransferase (rxn00515_c0), EC 2.7.4.6
   ATP + IDP ⇌ ADP + ITP  (cytosol)
   Genes: KN046818_1_3709 or KN046818_1_932

11. ATP:dTDP phosphotransferase (rxn01512_c0), EC 2.7.4.6
   ATP + dTDP ⇌ ADP + TTP  (cytosol)
   Genes: KN046818_1_3709 or KN046818_1_932

12. ATP:dIDP phosphotransferase (rxn02517_c0), EC 2.7.4.6
   ATP + dIDP ⇌ ADP + dITP  (cytosol)
   Genes: KN046818_1_3709 or KN046818_1_932

13. Anaerobic Adenosine desoxribonucleotide-triphosphate reductase (rxn90013_c0), EC 1.1.98.6
   H+ + ATP + Formate → H2O + CO2 + dATP  (cytosol)
   Genes: KN046818_1_108

14. ATP:dADP phosphotransferase (rxn00839_c0), EC 2.7.4.6
   ATP + dADP ⇌ ADP + dATP  (cytosol)
   Genes: KN046818_1_3709 or KN046818_1_932

15. Anaerobic Guanine desoxribonucleotide-triphosphate reductase (rxn90015_c0), EC 1.1.98.6
   H+ + Formate + GTP → H2O + CO2 + dGTP  (cytosol)
   Genes: KN046818_1_108

16. ATP:dGDP phosphotransferase (rxn01353_c0), EC 2.7.4.6
   ATP + dGDP ⇌ ADP + dGTP  (cytosol)
   Genes: KN046818_1_3709 or KN046818_1_932

17. 2'-Deoxyadenosine 5'-diphosphate:oxidized-thioredoxin 2'-oxidoreductase (rxn05231_c0), EC 1.17.4.1
   ADP + trdrd → H2O + dADP + trdox  (cytosol)
   Genes: (KN046818_1_3574 or KN046818_1_3956) and (KN046818_1_3575 or KN046818_1_3957)

18. 2'-Deoxyribonucleoside diphosphate:oxidized-thioredoxin 2'-oxidoreductase (rxn06641_c0), EC 1.17.4.1
   H2O + trdox + 2'-Deoxyribonucleoside diphosphate ⇌ trdrd + Ribonucleoside diphosphate  (cytosol)
   Genes: (KN046818_1_3574 or KN046818_1_3956) and (KN046818_1_3575 or KN046818_1_3957)

19. 2'-Deoxyguanosine 5'-diphosphate:oxidized-thioredoxin 2'-oxidoreductase (rxn05233_c0), EC 1.17.4.1
   GDP + trdrd → H2O + dGDP + trdox  (cytosol)
   Genes: (KN046818_1_3574 or KN046818_1_3956) and (KN046818_1_3575 or KN046818_1_3957)

20. 2'-Deoxyuridine 5'-diphosphate:oxidized-thioredoxin 2'-oxidoreductase (rxn06075_c0), EC 1.17.4.1
   UDP + trdrd → H2O + dUDP + trdox  (cytosol)
   Genes: (KN046818_1_3574 or KN046818_1_3956) and (KN046818_1_3575 or KN046818_1_3957)

21. 2'-Deoxycytidine diphosphate:oxidized-thioredoxin 2'-oxidoreductase (rxn06076_c0), EC 1.17.4.1
   CDP + trdrd → H2O + dCDP + trdox  (cytosol)
   Genes: (KN046818_1_3574 or KN046818_1_3956) and (KN046818_1_3575 or KN046818_1_3957)